One subsystem of Lactobacillus fermentum strain 39 (Tjmoutinho/Lactobacillus), a genome-scale metabolic model of Limosilactobacillus fermentum: 3 reactions and 3 genes.
The model file names no subsystems; reactions are grouped by the subsystem or pathway that their identifiers have in BiGG, VMH, KEGG or MetaCyc, so a group may be only a fragment of its pathway.

1. ATP:acetate phosphotransferase, EC 2.7.2.1, 2.7.2.15
   ATP + Acetate <=> ADP + Acetylphosphate  (cytosol)
   Genes: 1613__SBML_DOT-SBML_DOT__peg_._437

2. acetyl-CoA:phosphate acetyltransferase, EC 2.3.1.8
   Phosphate + Acetyl-CoA <=> CoA + Acetylphosphate  (cytosol)
   Genes: 1613__SBML_DOT-SBML_DOT__peg_._321

3. L-arginine:taurine amidinotransferase, EC 2.1.4.1
   L-Arginine + Taurine <=> Ornithine + Taurocyamine  (cytosol)
   Genes: 1613__SBML_DOT-SBML_DOT__peg_._724

Subsystem: Taurine and hypotaurine metabolism